One subsystem of Lactobacillus reuteri strain M27U15 (Tjmoutinho/Lactobacillus), a genome-scale metabolic model of Limosilactobacillus reuteri: 19 reactions and 28 genes.
The model file names no subsystems; reactions are grouped by the subsystem or pathway that their identifiers have in BiGG, VMH, KEGG or MetaCyc, so a group may be only a fragment of its pathway.

1. ITP:oxaloacetate carboxy-lyase (adding ITP; phosphoenolpyruvate-forming), EC 4.1.1.32
   Oxaloacetate + ITP ⇌ CO2 + Phosphoenolpyruvate + IDP  (cytosol)
   Genes: 1598_._308_._peg_._282

2. ATP:pyruvate 2-O-phosphotransferase, EC 2.7.1.40
   ATP + Pyruvate ⇌ ADP + Phosphoenolpyruvate + H+  (cytosol)
   Genes: 1598_._308_._peg_._689

3. 2-phospho-D-glycerate hydro-lyase (phosphoenolpyruvate-forming), EC 4.2.1.11
   2-Phospho-D-glycerate ⇌ H2O + Phosphoenolpyruvate  (cytosol)
   Genes: 1598_._308_._peg_._1141

4. D-Glyceraldehyde-3-phosphate:NAD+ oxidoreductase(phosphorylating), EC 1.2.1.12, 1.2.1.59
   NAD + Phosphate + Glyceraldehyde3-phosphate ⇌ NADH + H+ + 1,3-Bisphospho-D-glycerate  (cytosol)
   Genes: 1598_._308_._peg_._1138

5. ATP:3-phospho-D-glycerate 1-phosphotransferase, EC 2.7.2.3
   ATP + 3-Phosphoglycerate ⇌ ADP + 1,3-Bisphospho-D-glycerate  (cytosol)
   Genes: 1598_._308_._peg_._1139

6. 3-phospho-D-glycerate 1,2-phosphomutase, EC 5.4.2.1, 5.4.2.4
   H+ + 1,3-Bisphospho-D-glycerate ⇌ DPG  (cytosol)
   Genes: 1598_._308_._peg_._944

7. GTP:oxaloacetate carboxy-lyase (adding GTP;phosphoenolpyruvate-forming), EC 4.1.1.32
   Oxaloacetate + GTP → CO2 + GDP + Phosphoenolpyruvate  (cytosol)
   Genes: 1598_._308_._peg_._282

8. (S)-Lactate:NAD+ oxidoreductase, EC 1.1.1.27
   NAD + L-Lactate ⇌ NADH + Pyruvate + H+  (cytosol)
   Genes: (1598_._308_._peg_._1157 or 1598_._308_._peg_._1450 or 1598_._308_._peg_._1563 or 1598_._308_._peg_._1653 or 1598_._308_._peg_._1888 or 1598_._308_._peg_._428) or (1598_._308_._peg_._1157 or 1598_._308_._peg_._1450 or 1598_._308_._peg_._1563 or 1598_._308_._peg_._1653 or 1598_._308_._peg_._1888 or 1598_._308_._peg_._428)

9. pyruvate:thiamin diphosphate acetaldehydetransferase (decarboxylating), EC 1.2.4.1, 2.2.1.6, 4.1.1.1
   Pyruvate + TPP + H+ → CO2 + 2-Hydroxyethyl-ThPP  (cytosol)
   Genes: 1598_._308_._peg_._967 or (1598_._308_._peg_._1555 and 1598_._308_._peg_._1556)

10. 2-(alpha-Hydroxyethyl)thiamine diphosphate:lipoamide, EC 1.2.4.1
   Lipoamide + 2-Hydroxyethyl-ThPP ⇌ TPP + S-Acetyldihydrolipoamide  (cytosol)
   Genes: 1598_._308_._peg_._1555 and 1598_._308_._peg_._1556

11. acetyl-CoA:enzyme N6-(dihydrolipoyl)lysine S-acetyltransferase, EC 2.3.1.12
   Acetyl-CoA + Dihydrolipoamide ⇌ CoA + S-Acetyldihydrolipoamide  (cytosol)
   Genes: 1598_._308_._peg_._1557

12. D-glyceraldehyde-3-phosphate aldose-ketose-isomerase, EC 5.3.1.1
   Glyceraldehyde3-phosphate ⇌ Glycerone-phosphate  (cytosol)
   Genes: 1598_._308_._peg_._1140 or 1598_._308_._peg_._330 or 1598_._308_._peg_._723

13. 2-Phospho-D-glycerate 2,3-phosphomutase, EC 5.4.2.1, 5.4.2.11, 5.4.2.12
   2-Phospho-D-glycerate ⇌ 3-Phosphoglycerate  (cytosol)
   Genes: 1598_._308_._peg_._1973 or 1598_._308_._peg_._861

14. Ethanol:NAD+ oxidoreductase, EC 1.1.1.1, 1.1.1.71
   NAD + Ethanol ⇌ NADH + H+ + Acetaldehyde  (cytosol)
   Genes: (1598_._308_._peg_._1370 or 1598_._308_._peg_._422 or 1598_._308_._peg_._921) or (1598_._308_._peg_._1370 or 1598_._308_._peg_._422 or 1598_._308_._peg_._921)

15. alpha-D-Glucose 1-phosphate 1,6-phosphomutase, EC 5.4.2.2, 5.4.2.5
   Glucose-1-phosphate ⇌ D-glucose-6-phosphate  (cytosol)
   Genes: 1598_._308_._peg_._205

16. alpha-D-Glucose 6-phosphate ketol-isomerase, EC 5.1.3.15, 5.3.1.9
   D-glucose-6-phosphate ⇌ beta-D-Glucose 6-phosphate  (cytosol)
   Genes: 1598_._308_._peg_._1009

17. beta-D-Glucose 6-phosphate ketol-isomerase, EC 5.3.1.9
   beta-D-Glucose 6-phosphate ⇌ D-fructose-6-phosphate  (cytosol)
   Genes: 1598_._308_._peg_._1009

18. ATP:beta-D-glucose 6-phosphotransferase, EC 2.7.1.1, 2.7.1.2
   ATP + beta-D-Glucose ⇌ ADP + H+ + beta-D-Glucose 6-phosphate  (cytosol)
   Genes: 1598_._308_._peg_._1600

19. D-glucose 1-epimerase, EC 5.1.3.3
   D-Glucose ⇌ beta-D-Glucose  (cytosol)
   Genes: 1598_._308_._peg_._415

Genes: 1598_._308_._peg_._1555, 1598_._308_._peg_._1556, 1598_._308_._peg_._282, 1598_._308_._peg_._689, 1598_._308_._peg_._1138, 1598_._308_._peg_._1009, 1598_._308_._peg_._1157, 1598_._308_._peg_._1450, 1598_._308_._peg_._1563, 1598_._308_._peg_._1653, 1598_._308_._peg_._1888, 1598_._308_._peg_._428, 1598_._308_._peg_._1140, 1598_._308_._peg_._330, 1598_._308_._peg_._723, 1598_._308_._peg_._1557, 1598_._308_._peg_._1600, 1598_._308_._peg_._1139, 1598_._308_._peg_._1973, 1598_._308_._peg_._861, 1598_._308_._peg_._1370, 1598_._308_._peg_._422, 1598_._308_._peg_._921, 1598_._308_._peg_._967, 1598_._308_._peg_._1141, 1598_._308_._peg_._944, 1598_._308_._peg_._205, 1598_._308_._peg_._415

Subsystem: Glycolysis / Gluconeogenesis